D-Alanine metabolism in Acetobacter pasteurianus IFO 3283-12
Subsystem of Path2Models BMID000000141264, a genome-scale metabolic model of Acetobacter pasteurianus IFO 3283-12. It holds 2 reactions and 2 genes.
The model assigns no subsystems; reactions are grouped by the KEGG pathway of their KEGG reaction, so a group may be only a fragment of its pathway. Arrows are two-way because the pipeline did not curate directions.

1. D-alanine:D-alanine ligase (ADP-forming) (MNXR614_i), EC 6.3.2.4
   H(+) + D-alanyl-D-alanine + ADP + phosphate ⇌ 2 D-alanine zwitterion + ATP  (intracellular)
   Genes: APA12_19020

2. alanine racemase (MNXR626_i), EC 5.1.1.1
   D-alanine zwitterion ⇌ L-alanine zwitterion  (intracellular)
   Genes: APA12_24990

Genes: APA12_19020, APA12_24990